SRR9221959.asm1 (Gibbons-Lab/2021_microbiome_course_data): Membrane Lipid Metabolism
Organism: an organism or community that the file does not name
7 reactions and 7 genes.
The model file names no subsystems; reactions are grouped by the subsystem or pathway that their identifiers have in BiGG, VMH, KEGG or MetaCyc, so a group may be only a fragment of its pathway.

1. Acetyl-CoA C-acyltransferase (hexanoyl-CoA) (r) (ACACT3r), EC 2.3.1.9
   Acetyl-CoA + Hexanoyl-CoA (n-C6:0CoA) <=> 3-Oxooctanoyl-CoA + CoA  (cytosol)

2. Acetyl-CoA carboxylase (ACCOAC), EC 6.4.1.2
   Acetyl-CoA + ATP + Bicarbonate => ADP + H+ + Malonyl CoA + Phosphate  (cytosol)
   Genes: k79_138_113 or k79_138_114 or k79_138_115 or k79_19_58 or (k79_138_113 and k79_138_114) or (k79_138_113 and k79_138_115) or (k79_138_112 and k79_138_113 and k79_138_114 and k79_138_115) or (k79_138_112 and k79_138_113 and k79_138_114 and k79_138_115 and k79_19_58)

3. Malonyl-CoA-ACP transacylase (MCOATA), EC 2.3.1.-, 2.3.1.0, 2.3.1.39, 2.3.1.85, 2.3.1.86
   Acyl carrier protein + Malonyl CoA <=> CoA + Malonyl-[acyl-carrier protein]  (cytosol)
   Genes: k79_138_11 or k79_138_118 or (k79_138_11 and k79_138_118)

4. Acyl-CoA dehydrogenase (tetradecanoyl-CoA) (ACOAD6f), EC 1.3.3.6, 1.3.8.7, 1.3.8.8, 1.3.8.9, 1.3.99.-, 1.3.99.3
   FAD + Tetradecanoyl-CoA (n-C14:0CoA) <=> FADH2 + Trans-Tetradec-2-enoyl-CoA  (cytosol)

5. 3-cis-2-trans-enoyl-CoA isomerase (CTECOAI6), EC 5.3.3.8
   Tetradecenoyl-CoA (n-C14:1CoA) <=> Trans-Tetradec-2-enoyl-CoA  (cytosol)

6. Acyl-CoA dehydrogenase (hexadecanoyl-CoA) (ACOAD7f), EC 1.3.3.6, 1.3.8.7, 1.3.8.8, 1.3.8.9, 1.3.99.-, 1.3.99.3
   FAD + Palmitoyl-CoA (n-C16:0CoA) <=> FADH2 + Trans-Hexadec-2-enoyl-CoA  (cytosol)

7. 3-cis-2-trans-enoyl-CoA isomerase (CTECOAI7), EC 5.3.3.8
   Hexadecenoyl-CoA (n-C16:1CoA) <=> Trans-Hexadec-2-enoyl-CoA  (cytosol)